(S)-lactate fermentation to propanoate, acetate and hydrogen in an organism or community that the file does not name
Subsystem of L_lactis_NZ9000 (DriesClose/Validation-PaRMMoSaHN), a genome-scale metabolic model of an organism or community that the file does not name. It holds 15 reactions and 11 genes.

1. ATP:acetate phosphotransferase, EC 2.7.2.1
   ATP + Acetate ⇌ ADP + Acetylphosphate  (cytosol)
   Genes: KDHFCO_11885 or KDHFCO_11890

2. acetyl-CoA:phosphate acetyltransferase, EC 2.3.1.8
   Phosphate + Acetyl-CoA ⇌ CoA + Acetylphosphate  (cytosol)
   Genes: KDHFCO_04030

3. (S)-Lactate:NAD+ oxidoreductase, EC 1.1.1.27
   NAD + L-Lactate ⇌ H+ + Pyruvate + NADH  (cytosol)
   Genes: KDHFCO_02065 or KDHFCO_02475 or KDHFCO_05870 or KDHFCO_07460

4. Acetyl-CoA:formate C-acetyltransferase, EC 2.3.1.54
   Pyruvate + CoA → Acetyl-CoA + Formate  (cytosol)
   Genes: KDHFCO_03345

5. Pyruvate:carbon-dioxide ligase (ADP-forming), EC 6.4.1.1
   Pyruvate + ATP + H2CO3 → Phosphate + H+ + ADP + Oxaloacetate  (cytosol)
   Genes: KDHFCO_03370

6. (S)-malate hydro-lyase (fumarate-forming), EC 4.2.1.2
   L-Malate ⇌ H2O + Fumarate  (cytosol)

7. fumarate reductase, EC 1.3.5.1
   Fumarate + Menaquinol 8 → Succinate + Menaquinone 8  (cytosol)
   Genes: KDHFCO_02040

8. fumarate reductase complex (i.e. FRD, involved in anaerobic respiration, repressed in aerobic respiration), EC 1.3.5.1
   Succinate + Ubiquinone-8 → Fumarate + Ubiquinol-8  (cytosol)

9. fumarate reductase, EC 1.3.5.1
   Fumarate + 2-Demethylmenaquinol 8 → Succinate + 2-Demethylmenaquinone 8  (cytosol)
   Genes: KDHFCO_02040

10. Succinic dehydrogenase, EC 1.3.5.1
   Succinate + Ubiquinone-6 → Fumarate + Ubiquinol-6  (cytosol)

11. succinate dehydrogenase (menaquinol 7:0 proton), EC 1.3.5.1
   Fumarate [cytosol] + mql7 [extracellular space] ⇌ Succinate [cytosol] + Menaquinone 7 [extracellular space]
   Genes: KDHFCO_02040

12. succinate dehydrogenase (methylmenaquinol 7: 0proton), EC 1.3.5.1
   Fumarate [cytosol] + methymenaquinol 7 [extracellular space] → Succinate [cytosol] + methylmenaquinone 7 [extracellular space]
   Genes: KDHFCO_02040

13. 3-Mercaptolactate:NAD+ oxidoreductase, EC 1.1.1.27
   NAD + 3-Mercaptolactate ⇌ H+ + NADH + Mercaptopyruvate  (cytosol)
   Genes: KDHFCO_02065 or KDHFCO_02475 or KDHFCO_05870 or KDHFCO_07460

14. propanoyl-CoA:formate C-propanoyltransferase, EC 2.3.1.54
   CoA + 2-Oxobutyrate → Formate + Propionyl-CoA  (cytosol)
   Genes: KDHFCO_03345

15. methylmalonyl-CoA carboxy-lyase, EC 4.1.1.9
   H+ + L-methylmalonyl-CoA → CO2 + Propionyl-CoA  (cytosol)
   Genes: KDHFCO_09245